Organism: Saccharomyces cerevisiae
Category: Metabolic

Summary:
The biosynthesis of cardiolipin (CL) begins in the endoplasmic reticulum. Glycerone phosphate interacts with an NADPH resulting in the release of NADP and glycerol 3-phosphate. Glycerol 3-phosphate reacts with glycerol-3-phosphate O-acyltransferase resulting in the release of 1-acyl-sn-glycerol 3-phosphate (lysophosphatidic acid or LysoPA). The resulting compound reacts with an acyl-CoA via lysophosphatidate acyltransferase, resulting in the release of a phosphatidic acid (PA or 1,2-diacyl-sn-glycerol 3-phosphate). Phosphatidic acid is transported to the mitochondrial outer membrane. Once in, it gets transported into the mitochondrial inner membrane. The phosphatidic acid reacts with cytidine triphosphate through a phosphatidate cytidyltransferase resulting in the release of a CDP-diacylglycerol (CDP-DG). The resulting compound reacts with a glycerol 3-phosphate through a CDP-diacylglycerol-glycerol-3-phosphate 3-phosphatidyltransferase resulting in the release of cytidine monophosphate and phosphatidylglycerophosphate (PGP). PGP reacts with phosphatidylglycerophosphatase GEP4 resulting in the release of phosphatidylglycerol (PG). PG reacts with a CDP-DG through a cardiolipin synthase resulting in the release of CL and cytidine monophosphate. Cardiolipin remodelling begins with the removal of an acyl chain to form 1-monolysocardiolipin (1-MLCL) via the lipase Cld1p. This is followed by the enzyme Taz1p transferring an acyl chain from a phospholipid (e.g. phosphatidylcholine) to reform cardiolipin.

Steps:
1. Hydrogen Ion + Glycerone phosphate + NADPH => NADP + Glycerol 3-phosphate
2. (2E)-Hexadecenoyl-CoA + Glycerol 3-phosphate => Coenzyme A + 1-palmitoylglycerol 3-phosphate; enzyme: Glycerol-3-phosphate O-acyltransferase (GPT2, SCT1)
3. Palmityl-CoA + 1-palmitoylglycerol 3-phosphate => Coenzyme A + PA(14:1(11Z)/16:1(9Z)); enzyme: oleoyl-CoA: lysophosphatidate acyltransferase (LOA1, ALE1, TGL4, SLC1, TGL5)
4. Transport: PA(14:1(11Z)/16:1(9Z)) [Mitochondrial Outer Membrane] => PA(14:1(11Z)/16:1(9Z)) [Inner Membrane]; transporter: Ups1/Mdm35p heterodimer (UPS1, MDM35)
5. Transport: PA(14:1(11Z)/16:1(9Z)) [Endoplasmic Reticulum] => PA(14:1(11Z)/16:1(9Z)) [Mitochondrial Outer Membrane]; transporter: ERMES COMPLEX (MMM1, MDM12, MDM10, MDM34)
6. Cytidine triphosphate + Hydrogen Ion + PA(14:1(11Z)/16:1(9Z)) => CDP-DG(14:1(11Z)/16:1(9Z)) + Pyrophosphate; enzyme: Phosphatidate cytidylyltransferase (CDS1, TAM41); EC 2.7.7.41
7. CDP-DG(14:1(11Z)/16:1(9Z)) + Glycerol 3-phosphate => Cytidine monophosphate + Hydrogen Ion + PGP(14:1(11Z)/16:1(9Z)); enzyme: CDP-diacylglycerol--glycerol-3-phosphate 3-phosphatidyltransferase (PGS1); EC 2.7.8.5
8. Water + PGP(14:1(11Z)/16:1(9Z)) => PG(14:1(11Z)/16:1(9Z)) + Phosphate; enzyme: Phosphatidylglycerophosphatase GEP4, mitochondrial (GEP4); EC 3.1.3.27
9. PG(14:1(11Z)/16:1(9Z)) + CDP-DG(16:1(9Z)/16:1(11Z)) => Cytidine monophosphate + Hydrogen Ion + CL(14:1(11Z)/16:1(9Z)/16:1(9Z)/16:1(11Z)); enzyme: Cardiolipin synthase (CMP-forming) (CRD1); EC 2.7.8.41
10. CL(14:1(11Z)/16:1(9Z)/16:1(9Z)/16:1(11Z)) => CL(14:1(11Z)/16:1(9Z)/16:1(9Z)/16:1(11Z)) (the change is not specified)
11. CL(14:1(11Z)/16:1(9Z)/16:1(9Z)/16:1(11Z)) => 1-MLCL(0:0/16:0/16:0/16:0); enzyme: lipase Cldp1 (CENPK1137D_3078)
12. 1-MLCL(0:0/16:0/16:0/16:0) => 2-MLCL(16:0/16:0/16:0/0:0)
13. 2-MLCL(16:0/16:0/16:0/0:0) => 2-MLCL(16:0/16:0/16:0/0:0) (the change is not specified)
14. 2-MLCL(16:0/16:0/16:0/0:0) => CL(14:1(11Z)/16:1(9Z)/16:1(9Z)/16:1(11Z)); enzyme: transacylase Taz1p (CENPK1137D_1833)

Proteins:
Glycerol-3-phosphate O-acyltransferase 2 (GPT2, P36148); Glycerol-3-phosphate O-acyltransferase 1 (SCT1, P32784); acyl-CoA:lyso-phospholipid acyltransferase (ALE1, Q08548); Probable 1-acyl-sn-glycerol-3-phosphate acyltransferase (SLC1, P33333); Lipase 4 (TGL4, P36165); Lysophosphatidic acid:oleoyl-CoA acyltransferase 1 (LOA1, Q06508); Lipase 5 (TGL5, Q12043); CDP-diacylglycerol--glycerol-3-phosphate 3-phosphatidyltransferase (PGS1, P25578); Phosphatidate cytidylyltransferase, mitochondrial (TAM41, P53230); Phosphatidylglycerophosphatase GEP4, mitochondrial (GEP4, P38812); Protein UPS1, mitochondrial (UPS1, Q05776); Mitochondrial distribution and morphology protein 34 (MDM34, P53083); Phosphatidate cytidylyltransferase (CDS1, P38221); Mitochondrial distribution and morphology protein 35 (MDM35, O60200); Maintenance of mitochondrial morphology protein 1 (MMM1, P41800); Mitochondrial distribution and morphology protein 10 (MDM10, P18409); Mitochondrial distribution and morphology protein 12 (MDM12, Q92328); Cardiolipin synthase (CMP-forming) (CRD1, Q07560); lipase Cldp1 (CENPK1137D_3078, N1P9W4); transacylase Taz1p (CENPK1137D_1833, N1NWI7)

Metabolites:
(2E)-Hexadecenoyl-CoA; 1-MLCL(0:0/16:0/16:0/16:0); 1-palmitoylglycerol 3-phosphate; 2-MLCL(16:0/16:0/16:0/0:0); CDP-DG(14:1(11Z)/16:1(9Z)); CDP-DG(16:1(9Z)/16:1(11Z)); CL(14:1(11Z)/16:1(9Z)/16:1(9Z)/16:1(11Z)); Coenzyme A; Cytidine monophosphate; Cytidine triphosphate; Glycerol 3-phosphate; Glycerone phosphate; Hydrogen Ion; NADP; NADPH; PA(14:1(11Z)/16:1(9Z)); PG(14:1(11Z)/16:1(9Z)); PGP(14:1(11Z)/16:1(9Z)); Palmityl-CoA; Phosphate; Pyrophosphate; Water

Pathway: Cardiolipin Biosynthesis CL(14:1(11Z)/16:1(9Z)/16:1(9Z)/16:1(11Z)) (SMP0009310, PW010168)